AGORA2 Escherichia coli KTE23: Fatty acid oxidation
Organism: Escherichia coli KTE23
21 reactions and 24 genes.

- Acetyl-CoA + Butanoyl-CoA <-> 3-Oxohexanoyl-CoA + CoA in the cytosol. acetyl-CoA C-acyltransferase (butanoyl-CoA) (r) (EC 2.3.1.16), encoded by (WEE_RS09155 or WEE_RS01325 or WP_001582553.1 or WEE_RS09725 or WP_001525185.1) or (WP_000786535.1 or WEE_RS09725 or WEE_RS06555 or WP_001525564.1 or WEE_RS01325 or WEE_RS09155).
- Acetyl-CoA + Hexanoyl-CoA (n-C6:0CoA) <-> 3-Oxooctanoyl-CoA + CoA in the cytosol. acetyl-CoA C-acyltransferase (hexanoyl-CoA) (r) (EC 2.3.1.16), encoded by WP_001525185.1 or WEE_RS09725 or WP_001582553.1 or WEE_RS09155 or WEE_RS01325.
- Acetyl-CoA + Octanoyl-CoA (n-C8:0CoA) <-> 3-Oxodecanoyl-CoA + CoA in the cytosol. acetyl-CoA C-acyltransferase (octanoyl-CoA) (r) (EC 2.3.1.16), encoded by WEE_RS01325 or WEE_RS09155 or WP_001582553.1 or WEE_RS09725 or WP_001525185.1.
- Acetyl-CoA + Decanoyl-CoA (n-C10:0CoA) <-> 3-Oxododecanoyl-CoA + CoA in the cytosol. acetyl-CoA C-acyltransferase (decanoyl-CoA) (r) (EC 2.3.1.16), encoded by WP_001525185.1 or WEE_RS09725 or WP_001582553.1 or WEE_RS01325 or WEE_RS09155.
- Acetyl-CoA + Dodecanoyl-CoA (n-C12:0CoA) <-> 3-Oxotetradecanoyl-CoA + CoA in the cytosol. acetyl-CoA C-acyltransferase (dodecanoyl-CoA) (r) (EC 2.3.1.16), encoded by WEE_RS09725 or WP_001525185.1 or WEE_RS09155 or WEE_RS01325 or WP_001582553.1.
- Acetyl-CoA + Tetradecanoyl-CoA (n-C14:0CoA) <-> 3-oxopalmitoyl-CoA(4-) + CoA in the cytosol. acetyl-CoA C-acyltransferase (tetradecanoyl-CoA) (r) (EC 2.3.1.16), encoded by WP_001525185.1 or WEE_RS09725 or WP_001582553.1 or WEE_RS09155 or WEE_RS01325.
- H2O + O-Acylcarnitine <-> R total + L-Carnitine + H+ in the cytosol. O-Acylcarnitine acylhydrolase, encoded by WEE_RS16855 or WP_000815435.1.
- L-Carnitine + crotonobetainyl-CoA <-> L-Carnitinyl-CoA + crotonobetaine in the cytosol. crotonobetainyl-CoA: carnitine CoA transferase (EC 2.8.3.21), encoded by WEE_RS20355.
- gamma-butyrobetainyl-CoA + NAD+ <-> crotonobetainyl-CoA + H+ + NADH in the cytosol. Butyrobetainyl-CoA conversion to crotonobetainyl-CoA, no gene assigned.
- cis,cis-11,14-eicosadienoyl-CoA + H2O -> CoA + Cis,Cis-11,14-Eicosadienoic Acid + H+ in the cytosol. Acylcoa Hydrolase, Cis, Cis-11, 14-Eicosadienoyl Coenzyme A, encoded by WEE_RS10075 or WP_000425448.1 or WEE_RS18595.
- (13Z,16Z)-Docosadi-13,16-enoyl-CoA + H2O <-> CoA + 13,16-Docosadienoic acid + 2 H+ in the cytosol. (13Z,16Z)-Docosadi-13,16-enoyl-CoA hydrolase, encoded by WP_000425448.1 or WEE_RS18595 or WEE_RS10075.
- H2O + Octanoyl-ACP (n-C8:0ACP) -> acyl carrier protein + H+ + octanoate (n-C8:0) in the cytosol. fatty-acyl-ACP hydrolase (EC 3.1.2.21), encoded by WEE_RS18595 or WP_000425448.1 or WEE_RS10075.
- acyl carrier protein + Acetyl-CoA <-> Acetyl-ACP + CoA in the cytosol. Acetyl Coenzyme A Acp Transacylase (EC 2.3.1.38), encoded by WEE_RS15175 and WEE_RS15155.
- Decanoyl-ACP (n-C10:0ACP) + H2O <-> acyl carrier protein + caprate + H+ in the cytosol. fatty-acyl-ACP hydrolase, encoded by WEE_RS10075 or WP_000425448.1 or WEE_RS18595.
- acyl carrier protein + Malonyl-CoA <-> CoA + Malonyl-[acyl-carrier protein] in the cytosol. Malonyl Coenzyme A-Acp Transacylase (EC 2.3.1.85), encoded by WEE_RS15170 or WP_000191379.1.
- (S)-3-Hydroxyacyl-CoA + NAD+ <-> 3-Oxoacyl-CoA + H+ + NADH in the cytosol. (3S)-3-Hydroxyacyl-CoA:NAD+ oxidoreductase, encoded by WEE_RS01320 or WEE_RS09160.
- clupanodonyl CoA + H2O -> clupanodonic acid + CoA + H+ in the cytosol. Palmitoyl Coenzyme A Hydrolase (EC 3.1.2.2), encoded by WEE_RS10075 or WP_000425448.1 or WEE_RS18595.
- 11Z,14Z,17Z-Eicosatrienoyl Coenzyme A + H2O -> 11,14,17-Eicosatrienoic acid + CoA + H+ in the cytosol. Palmitoyl Coenzyme A Hydrolase (EC 3.1.2.2), encoded by WEE_RS18595 or WP_000425448.1 or WEE_RS10075.
- adrenyl coenzyme A + H2O -> adrenic acid + CoA + H+ in the cytosol. Palmitoyl Coenzyme A Hydrolase (EC 3.1.2.2), encoded by WP_000425448.1 or WEE_RS10075 or WEE_RS18595.
- O2 + Palmitoyl-CoA (n-C16:0CoA) + All-trans-Retinol -> Retinyl Palmitate + CoA + H2O in the cytosol. Palmitoyl-CoA:retinol O-acyltransferase, encoded by WP_000086709.1 or WP_001525294.1 or WEE_RS09370.
- H2O + leukotriene C4(2-) <-> L-glutamate + Leukotriene D4 in the cytosol. (5-Glutamyl)-Peptide:Amino-Acid 5-Glutamyltransferase Arachidonic Acid Metabolism (EC 3.4.19.14), encoded by WP_000513804.1.